Methionine and cysteine metabolism in Escherichia coli KTE227
Subsystem of AGORA2 Escherichia coli KTE227, a genome-scale metabolic model of Escherichia coli KTE227, version 2.01. It holds 30 reactions and 42 genes.

1. homoserine O-succinyltransferase, EC 2.3.1.46
   L-homoserine + Succinyl-CoA -> CoA + O-Succinyl-L-homoserine  (cytosol)
   Genes: 1181773.3.583.peg

2. O-succinylhomoserine lyase reversible, EC 4.2.99.9
   L-cysteine + O-Succinyl-L-homoserine <-> L-cystathionine + H+ + Succinate  (cytosol)
   Genes: A17S_RS21325 or WP_000197200.1

3. cystathionine b-lyase, EC 4.4.1.8
   L-cystathionine + H2O -> L-homocysteine + Ammonium + Pyruvate  (cytosol)
   Genes: 1181773.3.4310_18.peg

4. Adenosylhomocysteinase, EC 3.3.1.1
   S-Adenosyl-L-homocysteine + H2O <-> Adenosine + L-homocysteine  (cytosol)
   Genes: A17S_RS22055

5. Cystathionine Beta-Synthase, EC 4.2.1.22
   L-homocysteine + L-serine -> L-cystathionine + H2O  (cytosol)
   Genes: 1181773.3.3561_5.peg or 1181773.3.3567_5.peg

6. Methionine Synthase, EC 2.1.1.13
   5-Methyltetrahydrofolate + L-homocysteine -> H+ + L-methionine + 5,6,7,8-Tetrahydrofolate  (cytosol)
   Genes: 1181773.3.588.peg

7. Methionine Adenosyltransferase, EC 2.5.1.6
   ATP + H2O + L-methionine -> S-Adenosyl-L-methionine + phosphate + Diphosphate  (cytosol)
   Genes: A17S_RS20110 or A17S_RS04385

8. Methyltransferase, EC 2.1.1.-
   5 Methyltetrahydropteroyltri L glutamate + S-Adenosyl-L-homocysteine + H+ <-> S-Adenosyl-L-methionine + Tetrahydropteroyltri L glutamate  (cytosol)
   Genes: WP_000153955.1 or A17S_RS22120

9. S-adenosyl-L-methionine:(S)-coclaurine-N-methyltransferase
   S-Adenosyl-L-methionine + (S)-Coclaurine <-> S-Adenosyl-L-homocysteine + H+ + (S)-N-Methylcoclaurine  (cytosol)
   Genes: WP_001286588.1 or A17S_RS11355

10. S-adenosylhomocysteine nucleosidase reversible, EC 3.2.2.9
   S-Adenosyl-L-homocysteine + H2O <-> Adenine + S-Ribosyl-L-homocysteine  (cytosol)
   Genes: A17S_RS17760 and A17S_RS17760

11. S-ribosylhomocysteine cleavage enzyme, EC 4.4.1.21
   S-Ribosyl-L-homocysteine -> 4,5-dihydroxy-2,3-pentanedione + L-homocysteine  (cytosol)
   Genes: WP_001130211.1 or A17S_RS05680

12. 5 methyltetrahydropteroyltriglutamate homocysteine S methyltransferase, EC 2.1.1.14
   5 Methyltetrahydropteroyltri L glutamate + L-homocysteine -> L-methionine + Tetrahydropteroyltri L glutamate  (cytosol)
   Genes: 1181773.3.343_18.peg

13. methionine g lyase, EC 4.4.1.11
   H2O + L-methionine -> 2-Oxobutanoate + Methanethiol + Ammonium  (cytosol)
   Genes: A17S_RS09580

14. O-succinylhomoserine lyase (elimination), reversible, EC 4.2.99.9
   H2O + O-Succinyl-L-homoserine <-> 2-Oxobutanoate + H+ + Ammonium + Succinate  (cytosol)
   Genes: WP_000197200.1 or A17S_RS21325

15. L-methionine methanethiol-lyase
   L-methionine <-> 2-Aminobut-2-enoate + Methanethiol  (cytosol)
   Genes: A17S_RS09580

16. L-methionine-S-oxide reductase, reversible, EC 1.8.4.13, 1.8.4.14
   L-Methionine Sulfoxide + Reduced thioredoxin <-> H2O + L-methionine + Oxidized thioredoxin  (cytosol)
   Genes: A17S_RS19515

17. cysteine synthase (Thiosulfate), EC 2.5.1.47
   O-Acetyl-L-serine + Reduced thioredoxin + thiosulfate(2-) <-> Acetate + L-cysteine + H+ + Sulfite + Oxidized thioredoxin  (cytosol)
   Genes: A17S_RS07145

18. Cysteine Desulfhydrase, EC 4.4.1.1
   L-cysteine + H2O -> Hydrogen sulfide + Ammonium + Pyruvate  (cytosol)
   Genes: WP_000763935.1 or A17S_RS03655

19. cysteine synthase, EC 2.5.1.47
   O-Acetyl-L-serine + Hydrogen sulfide -> Acetate + L-cysteine + H+  (cytosol)
   Genes: 1181773.3.3561_5.peg or 1181773.3.3567_5.peg

20. Cysteine Transaminase, EC 2.6.1.1, 2.6.1.3
   2-Oxoglutarate + L-cysteine <-> L-glutamate + 3-mercaptopyruvate  (cytosol)
   Genes: WP_000612051.1

21. 2-keto-4-methylthiobutyrate transamination, EC 2.6.1.5, 2.6.1.57
   2-keto-4-methylthiobutyrate + L-glutamate -> 2-Oxoglutarate + L-methionine  (cytosol)
   Genes: A17S_RS15820

22. 3-Mercaptopyruvate:Cyanide Sulfurtransferase, EC 2.8.1.2
   3-mercaptopyruvate + Sulfite -> Pyruvate + thiosulfate(2-)  (cytosol)
   Genes: A17S_RS15045 or WP_000951218.1

23. 3-sulfolactate bisulfite-lyase
   3-Sulfolactate <-> H+ + Pyruvate + Sulfite  (cytosol)
   Genes: A17S_RS10840 or WP_001237802.1

24. 3-Mercaptolactate:NAD+ Oxidoreductase, EC 1.1.1.27
   3-Mercaptolactate + NAD+ <-> H+ + 3-mercaptopyruvate + NADH  (cytosol)
   Genes: A17S_RS00450

25. 3-Mercaptopyruvate Sulfurtransferase, EC 2.8.1.2
   hydrogen cyanide + 3-mercaptopyruvate -> H+ + Pyruvate + thiocyanate  (cytosol)
   Genes: A17S_RS15045 or WP_000951218.1

26. O-Acetyl-L-homoserine succinate-lyase (adding cysteine), EC 2.5.1.48
   O-Acetyl-L-homoserine + L-cysteine -> Acetate + L-cystathionine + H+  (cytosol)
   Genes: 1181773.3.511.peg

27. S-adenosyl-L-methionine:S-adenosyl-L-methionine 3-amino-3-carboxypropyltransferase
   3 S-Adenosyl-L-methionine <-> 3 5-Methylthioadenosine + 4 H+ + Nicotianamine  (cytosol)
   Genes: A17S_RS07145

28. RE3009C
   Phosphoadenosine phosphosulfate + Reduced thioredoxin -> 2 H+ + adenosine 3,5-bismonophosphate(4-) + Sulfite + Oxidized thioredoxin  (cytosol)
   Genes: (A17S_RS05335 and unknown gene) or (WP_000213028.1 or WP_000534662.1 or WP_000526507.1)

29. Serine acetyltransferase (EC 2.3.1.30)
   Acetyl-CoA + L-serine -> O-Acetyl-L-serine + CoA  (cytosol)
   Genes: 1181773.3.1488_4.peg or 1181773.3.4988_1.peg

30. L-Serine Ammonia-Lyase Ec:4.3.1.17
   L-serine -> Ammonium + Pyruvate  (cytosol)
   Genes: WP_000624295.1 or WP_000622122.1 or ((A17S_RS05150 or A17S_RS10080 or A17S_RS02860) and (A17S_RS10080 or A17S_RS05150 or A17S_RS02860))